# Biosynthesis of cofactors - Thiomicrospira sp. S5
KEGG pathway thio01240
Organism: Thiomicrospira sp. S5 (Prokaryotes > Bacteria > other Gammaproteobacteria > Thiomicrospira)
The steps and any description are KEGG's general ones. This genome's genes are matched to them by orthology.
Class: Pathway map

Heme biosynthesis, plants and bacteria, glutamate => heme (module M00121, complete in this genome)
1. L-Glutamate => L-Glutamyl-tRNA(Glu). tRNA(Glu) + L-Glutamate + ATP <=> L-Glutamyl-tRNA(Glu) + Diphosphate + AMP (R05578, EC 6.1.1.17). Catalysed by glutamyl-tRNA synthetase: AYJ59_07175.
2. L-Glutamyl-tRNA(Glu) => (S)-4-Amino-5-oxopentanoate. L-Glutamyl-tRNA(Glu) + NADPH + H+ <=> (S)-4-Amino-5-oxopentanoate + tRNA(Glu) + NADP+ (R04109, EC 1.2.1.70). Catalysed by glutamyl-tRNA reductase: AYJ59_11335.
3. (S)-4-Amino-5-oxopentanoate => 5-Aminolevulinate. 5-Aminolevulinate <=> (S)-4-Amino-5-oxopentanoate (R02272, EC 5.4.3.8). Catalysed by glutamate-1-semialdehyde 2,1-aminomutase: AYJ59_05455.
4. 5-Aminolevulinate => Porphobilinogen. 2 5-Aminolevulinate <=> Porphobilinogen + 2 H2O (R00036, EC 4.2.1.24). Catalysed by porphobilinogen synthase: AYJ59_12555.
5. Porphobilinogen => Hydroxymethylbilane. 4 Porphobilinogen + H2O <=> Hydroxymethylbilane + 4 Ammonia (R00084, EC 2.5.1.61). Catalysed by hydroxymethylbilane synthase: AYJ59_12840.
6. Hydroxymethylbilane => Uroporphyrinogen III. Hydroxymethylbilane <=> Uroporphyrinogen III + H2O (R03165, EC 4.2.1.75). Catalysed by uroporphyrinogen-III synthase: AYJ59_12835.
7. Uroporphyrinogen III => Coproporphyrinogen III. Uroporphyrinogen III <=> Coproporphyrinogen III + 4 CO2 (R03197, EC 4.1.1.37). Catalysed by uroporphyrinogen decarboxylase: hemE (AYJ59_12750).
8. Coproporphyrinogen III => Protoporphyrinogen IX. Coproporphyrinogen III + Oxygen <=> Protoporphyrinogen IX + 2 CO2 + 2 H2O (R03220, EC 1.3.3.3). Catalysed by coproporphyrinogen III oxidase: AYJ59_00510. Alternatively: Coproporphyrinogen III + 2 S-Adenosyl-L-methionine <=> Protoporphyrinogen IX + 2 CO2 + 2 L-Methionine + 2 5'-Deoxyadenosine (R06895, EC 1.3.98.3). Catalysed by oxygen-independent coproporphyrinogen III oxidase: AYJ59_10690.
9. Protoporphyrinogen IX => Protoporphyrin. Protoporphyrinogen IX + 3 Acceptor <=> Protoporphyrin + 3 Reduced acceptor (R12605, EC 1.3.99.-). Catalysed by protoporphyrinogen IX oxidase: AYJ59_06655.
10. Protoporphyrin => Heme. Protoporphyrin + Fe2+ <=> Heme + 2 H+ (R00310, EC 4.98.1.1). Catalysed by protoporphyrin/coproporphyrin ferrochelatase: hemH (AYJ59_02845), hemH (AYJ59_03815).

Pimeloyl-ACP biosynthesis, BioC-BioH pathway, malonyl-ACP => pimeloyl-ACP (module M00572, complete in this genome)
1. Malonyl-[acyl-carrier protein] => Malonyl-[acp] methyl ester. S-Adenosyl-L-methionine + Malonyl-[acyl-carrier protein] <=> S-Adenosyl-L-homocysteine + Malonyl-[acp] methyl ester (R09543, EC 2.1.1.197). Catalysed by malonyl-CoA O-methyltransferase: AYJ59_02230.
2. Malonyl-[acp] methyl ester => 3-Ketoglutaryl-[acp] methyl ester. Malonyl-[acp] methyl ester + Malonyl-[acyl-carrier protein] <=> 3-Ketoglutaryl-[acp] methyl ester + CO2 + Acyl-carrier protein (R10115, EC 2.3.1.179, 2.3.1.41). Catalysed by 3-oxoacyl-[acyl-carrier-protein] synthase I: AYJ59_00625, AYJ59_02450, AYJ59_03420; 3-oxoacyl-[acyl-carrier-protein] synthase II: AYJ59_09795.
3. 3-Ketoglutaryl-[acp] methyl ester => 3-Hydroxyglutaryl-[acp] methyl ester. 3-Ketoglutaryl-[acp] methyl ester + NADPH + H+ <=> 3-Hydroxyglutaryl-[acp] methyl ester + NADP+ (R10116, EC 1.1.1.100). Catalysed by 3-oxoacyl-[acyl-carrier protein] reductase: fabG (AYJ59_00610), AYJ59_03275, AYJ59_04245, fabG (AYJ59_09805).
4. 3-Hydroxyglutaryl-[acp] methyl ester => Enoylglutaryl-[acp] methyl ester. 3-Hydroxyglutaryl-[acp] methyl ester <=> Enoylglutaryl-[acp] methyl ester + H2O (R10117, EC 4.2.1.59). Catalysed by 3-hydroxyacyl-[acyl-carrier-protein] dehydratase: AYJ59_00530, AYJ59_06875.
5. Enoylglutaryl-[acp] methyl ester => Glutaryl-[acp] methyl ester. Enoylglutaryl-[acp] methyl ester + NADPH + H+ <=> Glutaryl-[acp] methyl ester + NADP+ (R10118, EC 1.3.1.10). Catalysed by enoyl-[acyl-carrier protein] reductase I: AYJ59_07375.
6. Glutaryl-[acp] methyl ester => 3-Ketopimeloyl-[acp] methyl ester. Glutaryl-[acp] methyl ester + Malonyl-[acyl-carrier protein] <=> 3-Ketopimeloyl-[acp] methyl ester + CO2 + Acyl-carrier protein (R10119, EC 2.3.1.179, 2.3.1.41). Catalysed by 3-oxoacyl-[acyl-carrier-protein] synthase I: AYJ59_00625, AYJ59_02450, AYJ59_03420; 3-oxoacyl-[acyl-carrier-protein] synthase II: AYJ59_09795.
7. 3-Ketopimeloyl-[acp] methyl ester => 3-Hydroxypimeloyl-[acp] methyl ester. 3-Ketopimeloyl-[acp] methyl ester + NADPH + H+ <=> 3-Hydroxypimeloyl-[acp] methyl ester + NADP+ (R10120, EC 1.1.1.100). Catalysed by 3-oxoacyl-[acyl-carrier protein] reductase: fabG, AYJ59_03275, AYJ59_04245.
8. 3-Hydroxypimeloyl-[acp] methyl ester => Enoylpimeloyl-[acp] methyl ester. 3-Hydroxypimeloyl-[acp] methyl ester <=> Enoylpimeloyl-[acp] methyl ester + H2O (R10121, EC 4.2.1.59). Catalysed by 3-hydroxyacyl-[acyl-carrier-protein] dehydratase: AYJ59_00530, AYJ59_06875.
9. Enoylpimeloyl-[acp] methyl ester => Pimeloyl-[acyl-carrier protein] methyl ester. Enoylpimeloyl-[acp] methyl ester + NADPH + H+ <=> Pimeloyl-[acyl-carrier protein] methyl ester + NADP+ (R10122, EC 1.3.1.10). Catalysed by enoyl-[acyl-carrier protein] reductase I: AYJ59_07375.
10. Pimeloyl-[acyl-carrier protein] methyl ester => Pimeloyl-[acyl-carrier protein]. Pimeloyl-[acyl-carrier protein] methyl ester + H2O <=> Pimeloyl-[acyl-carrier protein] + Methanol (R09725, EC 3.1.1.85). Catalysed by pimeloyl-[acyl-carrier protein] methyl ester esterase: AYJ59_02235.

Siroheme biosynthesis, glutamyl-tRNA => siroheme (module M00846, complete in this genome)
1. L-Glutamyl-tRNA(Glu) => (S)-4-Amino-5-oxopentanoate. Reaction R04109 (AYJ59_11335), as in step 2 of module M00121.
2. (S)-4-Amino-5-oxopentanoate => 5-Aminolevulinate. Reaction R02272 (AYJ59_05455), as in step 3 of module M00121.
3. 5-Aminolevulinate => Porphobilinogen. Reaction R00036 (AYJ59_12555), as in step 4 of module M00121.
4. Porphobilinogen => Hydroxymethylbilane. Reaction R00084 (AYJ59_12840), as in step 5 of module M00121.
5. Hydroxymethylbilane => Uroporphyrinogen III. Reaction R03165 (AYJ59_12835), as in step 6 of module M00121.
6. Uroporphyrinogen III => Precorrin 2. 2 S-Adenosyl-L-methionine + Uroporphyrinogen III <=> 2 S-Adenosyl-L-homocysteine + Precorrin 2 (R03194, EC 2.1.1.107). Catalysed by uroporphyrin-III C-methyltransferase / precorrin-2 dehydrogenase / sirohydrochlorin ferrochelatase: cysG (AYJ59_01470).
7. Precorrin 2 => Sirohydrochlorin. Precorrin 2 + NAD+ <=> Sirohydrochlorin + NADH + H+ (R03947, EC 1.3.1.76). Catalysed by uroporphyrin-III C-methyltransferase / precorrin-2 dehydrogenase / sirohydrochlorin ferrochelatase: cysG.
8. Sirohydrochlorin => Siroheme. Siroheme + 2 H+ <=> Fe2+ + Sirohydrochlorin (R02864, EC 4.99.1.4). Catalysed by uroporphyrin-III C-methyltransferase / precorrin-2 dehydrogenase / sirohydrochlorin ferrochelatase: cysG.

Pyrimidine ribonucleotide biosynthesis, UMP => UDP/UTP,CDP/CTP (module M00052, complete in this genome)
1. UMP <=> UDP. ATP + UMP <=> ADP + UDP (R00158, EC 2.7.4.22). Catalysed by uridylate kinase: AYJ59_06835.
2. UDP <=> UTP. ATP + UDP <=> ADP + UTP (R00156, EC 2.7.4.6). Catalysed by nucleoside-diphosphate kinase: AYJ59_10060.
3. UTP => CTP. ATP + UTP + Ammonia <=> ADP + Orthophosphate + CTP (R00571, EC 6.3.4.2). Catalysed by CTP synthase: pyrG (AYJ59_06935). Alternatively: ATP + UTP + L-Glutamine + H2O <=> ADP + Orthophosphate + CTP + L-Glutamate (R00573, EC 6.3.4.2). Catalysed by CTP synthase: pyrG.
4. CTP <=> CDP. ATP + CDP <=> ADP + CTP (R00570, EC 2.7.4.6). Catalysed by nucleoside-diphosphate kinase: AYJ59_10060.

NAD biosynthesis, aspartate => quinolinate => NAD (module M00115, complete in this genome)
1. L-Aspartate => Iminoaspartate. L-Aspartate + Oxygen <=> Iminoaspartate + Hydrogen peroxide (R00481, EC 1.4.3.16). Catalysed by L-aspartate oxidase: AYJ59_09690.
2. Iminoaspartate => Quinolinate. Quinolinate + 2 H2O + Orthophosphate <=> Iminoaspartate + Glycerone phosphate (R04292, EC 2.5.1.72). Catalysed by quinolinate synthase: AYJ59_08880.
3. Quinolinate => Nicotinate D-ribonucleotide. Nicotinate D-ribonucleotide + Diphosphate + CO2 <=> Quinolinate + 5-Phospho-alpha-D-ribose 1-diphosphate (R03348, EC 2.4.2.19). Catalysed by nicotinate-nucleotide pyrophosphorylase (carboxylating): AYJ59_06495.
4. Nicotinate D-ribonucleotide => Deamino-NAD+. ATP + Nicotinate D-ribonucleotide <=> Diphosphate + Deamino-NAD+ (R03005, EC 2.7.7.18). Catalysed by nicotinate-nucleotide adenylyltransferase: AYJ59_10780.
5. Deamino-NAD+ => NAD+. ATP + Deamino-NAD+ + L-Glutamine + H2O <=> AMP + Diphosphate + NAD+ + L-Glutamate (R00257, EC 6.3.5.1). Catalysed by NAD+ synthase (glutamine-hydrolysing): AYJ59_06470.

Coenzyme A biosynthesis, pantothenate => CoA (module M00120, complete in this genome)
1. Pantothenate => D-4'-Phosphopantothenate. ATP + Pantothenate <=> ADP + D-4'-Phosphopantothenate (R03018, EC 2.7.1.33). Catalysed by type III pantothenate kinase: AYJ59_02435, AYJ59_03405.
2. D-4'-Phosphopantothenate => (R)-4'-Phosphopantothenoyl-L-cysteine. CTP + D-4'-Phosphopantothenate + L-Cysteine <=> CMP + Diphosphate + (R)-4'-Phosphopantothenoyl-L-cysteine (R04231, EC 6.3.2.5). Catalysed by phosphopantothenoylcysteine decarboxylase / phosphopantothenate---cysteine ligase: AYJ59_02590, AYJ59_03560.
3. (R)-4'-Phosphopantothenoyl-L-cysteine => Pantetheine 4'-phosphate. (R)-4'-Phosphopantothenoyl-L-cysteine <=> Pantetheine 4'-phosphate + CO2 (R03269, EC 4.1.1.36). Catalysed by phosphopantothenoylcysteine decarboxylase / phosphopantothenate---cysteine ligase: AYJ59_02590, AYJ59_03560.
4. Pantetheine 4'-phosphate => Dephospho-CoA. ATP + Pantetheine 4'-phosphate <=> Diphosphate + Dephospho-CoA (R03035, EC 2.7.7.3). Catalysed by pantetheine-phosphate adenylyltransferase: AYJ59_02515, AYJ59_03485.
5. Dephospho-CoA => CoA. ATP + Dephospho-CoA <=> ADP + CoA (R00130, EC 2.7.1.24). Catalysed by dephospho-CoA kinase: AYJ59_10185.

Biotin biosynthesis, pimeloyl-ACP/CoA => biotin (module M00123, complete in this genome)
1. Pimeloyl-[acyl-carrier protein] => 8-Amino-7-oxononanoate. Pimeloyl-[acyl-carrier protein] + L-Alanine <=> 8-Amino-7-oxononanoate + Acyl-carrier protein + CO2 (R10124, EC 2.3.1.47). Catalysed by 8-amino-7-oxononanoate synthase: AYJ59_02240.
2. New starting compound: Pimeloyl-CoA => 8-Amino-7-oxononanoate. Pimeloyl-CoA + L-Alanine <=> 8-Amino-7-oxononanoate + CoA + CO2 (R03210, EC 2.3.1.47). Catalysed by 8-amino-7-oxononanoate synthase: AYJ59_02240.
3. 8-Amino-7-oxononanoate => 7,8-Diaminononanoate. S-Adenosyl-L-methionine + 8-Amino-7-oxononanoate <=> S-Adenosyl-4-methylthio-2-oxobutanoate + 7,8-Diaminononanoate (R03231, EC 2.6.1.62). Catalysed by adenosylmethionine---8-amino-7-oxononanoate aminotransferase: AYJ59_11820.
4. 7,8-Diaminononanoate => Dethiobiotin. ATP + 7,8-Diaminononanoate + CO2 <=> ADP + Orthophosphate + Dethiobiotin (R03182, EC 6.3.3.3). Catalysed by dethiobiotin synthetase: AYJ59_11890.
5. Dethiobiotin => Biotin. Dethiobiotin + Sulfur donor + 2 S-Adenosyl-L-methionine + 2 e- + 2 H+ <=> Biotin + 2 L-Methionine + 2 5'-Deoxyadenosine (R01078, EC 2.8.1.6). Catalysed by biotin synthase: AYJ59_02245.

Molybdenum cofactor biosynthesis, GTP => molybdenum cofactor (module M00880, complete in this genome)
1. GTP => (8S)-3',8-Cyclo-7,8-dihydroguanosine 5'-triphosphate. GTP + S-Adenosyl-L-methionine + Reduced acceptor <=> (8S)-3',8-Cyclo-7,8-dihydroguanosine 5'-triphosphate + 5'-Deoxyadenosine + L-Methionine + Acceptor (R09394, EC 4.1.99.22). Catalysed by GTP 3',8-cyclase: AYJ59_12535.
2. (8S)-3',8-Cyclo-7,8-dihydroguanosine 5'-triphosphate => Precursor Z. (8S)-3',8-Cyclo-7,8-dihydroguanosine 5'-triphosphate + H2O <=> Precursor Z + Diphosphate (R11372, EC 4.6.1.17). Catalysed by cyclic pyranopterin monophosphate synthase: moaC (AYJ59_12515).
3. Precursor Z => Molybdopterin. Precursor Z + 2 Thiocarboxy-[sulfur-carrier protein] <=> Molybdopterin + 2 Sulfur-carrier protein (R09395, EC 2.8.1.12). Catalysed by molybdopterin synthase catalytic subunit: AYJ59_12525.
4. Molybdopterin => Adenylated molybdopterin. ATP + Molybdopterin <=> Diphosphate + Adenylated molybdopterin (R09726, EC 2.7.7.75). Catalysed by molybdopterin adenylyltransferase: AYJ59_05570.
5. Adenylated molybdopterin => Molybdoenzyme molybdenum cofactor. Adenylated molybdopterin + Molybdate <=> Molybdoenzyme molybdenum cofactor + AMP + H2O (R09735, EC 2.10.1.1). Catalysed by molybdopterin molybdotransferase: AYJ59_12520.

Adenine ribonucleotide biosynthesis, IMP => ADP,ATP (module M00049, complete in this genome)
1. IMP => N6-(1,2-Dicarboxyethyl)-AMP. GTP + IMP + L-Aspartate <=> GDP + Orthophosphate + N6-(1,2-Dicarboxyethyl)-AMP (R01135, EC 6.3.4.4). Catalysed by adenylosuccinate synthase: AYJ59_07860.
2. N6-(1,2-Dicarboxyethyl)-AMP => AMP. N6-(1,2-Dicarboxyethyl)-AMP <=> Fumarate + AMP (R01083, EC 4.3.2.2). Catalysed by adenylosuccinate lyase: AYJ59_07680.
3. AMP => ADP. ATP + AMP <=> 2 ADP (R00127, EC 2.7.4.3). Catalysed by adenylate kinase: AYJ59_01695.
4. ADP => ATP. ATP + NDP <=> ADP + Nucleoside triphosphate (R00331, EC 2.7.4.6). Catalysed by nucleoside-diphosphate kinase: AYJ59_10060.

Lipoic acid biosynthesis, plants and bacteria, octanoyl-ACP => dihydrolipoyl-E2/H (module M00881, complete in this genome)
1. Octanoyl-[acp] => [Lipoyl-carrier protein E2]-N6-octanoyl-L-lysine. Octanoyl-[acp] + Lipoyl-carrier protein E2 <=> [Lipoyl-carrier protein E2]-N6-octanoyl-L-lysine + Acyl-carrier protein (R12427, EC 2.3.1.181). Catalysed by lipoyl(octanoyl) transferase: AYJ59_05160.
2. [Lipoyl-carrier protein E2]-N6-octanoyl-L-lysine => Enzyme N6-(dihydrolipoyl)lysine. [Lipoyl-carrier protein E2]-N6-octanoyl-L-lysine + [Fe-S] cluster scaffold protein carrying a [4Fe-4S]2+ cluster + 2 S-Adenosyl-L-methionine + 2 Reduced [2Fe-2S] ferredoxin + 8 H+ <=> Enzyme N6-(dihydrolipoyl)lysine + [Fe-S] cluster scaffold protein + 2 Hydrogen sulfide + 4 Fe2+ + 2 L-Methionine + 2 5'-Deoxyadenosine + 2 Oxidized [2Fe-2S] ferredoxin (R12423, EC 2.8.1.8). Catalysed by lipoyl synthase: AYJ59_05155.
3. From the substrate of step 1: Octanoyl-[acp] => [Glycine cleavage system H]-N6-octanoyl-L-lysine. Octanoyl-[acp] + Glycine cleavage system H <=> [Glycine cleavage system H]-N6-octanoyl-L-lysine + Acyl-carrier protein (R12428, EC 2.3.1.181). Catalysed by lipoyl(octanoyl) transferase: AYJ59_05160.
4. [Glycine cleavage system H]-N6-octanoyl-L-lysine => Dihydrolipoylprotein. [Glycine cleavage system H]-N6-octanoyl-L-lysine + [Fe-S] cluster scaffold protein carrying a [4Fe-4S]2+ cluster + 2 S-Adenosyl-L-methionine + 2 Reduced [2Fe-2S] ferredoxin + 8 H+ <=> Dihydrolipoylprotein + [Fe-S] cluster scaffold protein + 2 Hydrogen sulfide + 4 Fe2+ + 2 L-Methionine + 2 5'-Deoxyadenosine + 2 Oxidized [2Fe-2S] ferredoxin (R12424, EC 2.8.1.8). Catalysed by lipoyl synthase: AYJ59_05155.

Glutathione biosynthesis, glutamate => glutathione (module M00118, complete in this genome)
1. L-Glutamate => gamma-L-Glutamyl-L-cysteine. ATP + L-Glutamate + L-Cysteine <=> ADP + Orthophosphate + gamma-L-Glutamyl-L-cysteine (R00894, EC 6.3.2.2). Catalysed by glutamate---cysteine ligase: AYJ59_03100, AYJ59_04070.
2. gamma-L-Glutamyl-L-cysteine => Glutathione. ATP + gamma-L-Glutamyl-L-cysteine + Glycine <=> ADP + Orthophosphate + Glutathione (R00497, EC 6.3.2.3). Catalysed by glutathione synthase: AYJ59_03095, AYJ59_04065, AYJ59_05360.

Riboflavin biosynthesis, plants and bacteria, GTP => riboflavin/FMN/FAD (module M00125, partly present)
1. GTP => 2,5-Diamino-6-(5-phospho-D-ribosylamino)pyrimidin-4(3H)-one. GTP + 4 H2O <=> Formate + 2,5-Diamino-6-(5-phospho-D-ribosylamino)pyrimidin-4(3H)-one + 2 Orthophosphate (R00425, EC 3.5.4.25). Catalysed by 3,4-dihydroxy 2-butanone 4-phosphate synthase / GTP cyclohydrolase II: AYJ59_06330.
2. 2,5-Diamino-6-(5-phospho-D-ribosylamino)pyrimidin-4(3H)-one => 5-Amino-6-(5'-phosphoribosylamino)uracil. 2,5-Diamino-6-(5-phospho-D-ribosylamino)pyrimidin-4(3H)-one + H2O <=> 5-Amino-6-(5'-phosphoribosylamino)uracil + Ammonia (R03459, EC 3.5.4.26). Catalysed by diaminohydroxyphosphoribosylaminopyrimidine deaminase / 5-amino-6-(5-phosphoribosylamino)uracil reductase: AYJ59_06320.
3. 5-Amino-6-(5'-phosphoribosylamino)uracil => 5-Amino-6-(5'-phospho-D-ribitylamino)uracil. 5-Amino-6-(5'-phospho-D-ribitylamino)uracil + NADP+ <=> 5-Amino-6-(5'-phosphoribosylamino)uracil + NADPH + H+ (R03458, EC 1.1.1.193). Catalysed by diaminohydroxyphosphoribosylaminopyrimidine deaminase / 5-amino-6-(5-phosphoribosylamino)uracil reductase: AYJ59_06320.
4. 5-Amino-6-(5'-phospho-D-ribitylamino)uracil => 5-Amino-6-(1-D-ribitylamino)uracil. Reaction R07280. No gene is listed for this step.
5. New starting compound: D-Ribulose 5-phosphate => L-3,4-Dihydroxybutan-2-one 4-phosphate. D-Ribulose 5-phosphate <=> L-3,4-Dihydroxybutan-2-one 4-phosphate + Formate (R07281, EC 4.1.99.12). Catalysed by 3,4-dihydroxy 2-butanone 4-phosphate synthase / GTP cyclohydrolase II: AYJ59_06330.
6. 5-Amino-6-(1-D-ribitylamino)uracil + L-3,4-Dihydroxybutan-2-one 4-phosphate => 6,7-Dimethyl-8-(D-ribityl)lumazine. 5-Amino-6-(1-D-ribitylamino)uracil + L-3,4-Dihydroxybutan-2-one 4-phosphate <=> 6,7-Dimethyl-8-(D-ribityl)lumazine + 2 H2O + Orthophosphate (R04457, EC 2.5.1.78). Catalysed by 6,7-dimethyl-8-ribityllumazine synthase: ribH (AYJ59_06335).
7. 6,7-Dimethyl-8-(D-ribityl)lumazine => Riboflavin. 2 6,7-Dimethyl-8-(D-ribityl)lumazine <=> Riboflavin + 5-Amino-6-(1-D-ribitylamino)uracil (R00066, EC 2.5.1.9). Catalysed by riboflavin synthase: AYJ59_06325.
8. Riboflavin => FMN. ATP + Riboflavin <=> ADP + FMN (R00549, EC 2.7.1.26). Catalysed by riboflavin kinase / FMN adenylyltransferase: AYJ59_10715.
9. FMN => FAD. ATP + FMN <=> Diphosphate + FAD (R00161, EC 2.7.7.2). Catalysed by riboflavin kinase / FMN adenylyltransferase: AYJ59_10715.

Ubiquinone biosynthesis, prokaryotes, chorismate (+ polyprenyl-PP) => ubiquinol (module M00117, partly present)
1. Chorismate <=> 4-Hydroxybenzoate. 4-Hydroxybenzoate + Pyruvate <=> Chorismate (R01302, EC 4.1.3.40). Catalysed by chorismate lyase: AYJ59_01035.
2. 4-Hydroxybenzoate + all-trans-Polyprenyl diphosphate => 4-Hydroxy-3-polyprenylbenzoate. all-trans-Polyprenyl diphosphate + 4-Hydroxybenzoate <=> 4-Hydroxy-3-polyprenylbenzoate + Diphosphate (R05000, EC 2.5.1.39). Catalysed by 4-hydroxybenzoate polyprenyltransferase: ubiA (AYJ59_00995).
3. 4-Hydroxy-3-polyprenylbenzoate => 2-Polyprenylphenol. Reaction R04985. No gene is listed for this step.
4. 2-Polyprenylphenol => 2-Polyprenyl-6-hydroxyphenol. 2-Polyprenylphenol + NADPH + H+ + Oxygen <=> 2-Polyprenyl-6-hydroxyphenol + NADP+ + H2O (R08768, EC 1.14.13.240). Catalysed by 2-polyprenylphenol 6-hydroxylase: AYJ59_05520.
5. 2-Polyprenyl-6-hydroxyphenol => 2-Polyprenyl-6-methoxyphenol. 2-Polyprenyl-6-hydroxyphenol + S-Adenosyl-L-methionine <=> 2-Polyprenyl-6-methoxyphenol + S-Adenosyl-L-homocysteine (R08769, EC 2.1.1.222). Catalysed by 2-polyprenyl-6-hydroxyphenyl methylase / 3-demethylubiquinone-9 3-methyltransferase: AYJ59_07330.
6. 2-Polyprenyl-6-methoxyphenol => 2-Methoxy-6-all-trans-polyprenyl-1,4-benzoquinol. 2-Polyprenyl-6-methoxyphenol + Oxygen <=> 2-Methoxy-6-all-trans-polyprenyl-1,4-benzoquinol + H2O (R12658, EC 1.14.13.-). Catalysed by 2-octaprenyl-6-methoxyphenol hydroxylase: AYJ59_05515.
7. 2-Methoxy-6-all-trans-polyprenyl-1,4-benzoquinol => 5-Methoxy-2-methyl-3-(all-trans-polyprenyl)benzene-1,4-diol. S-Adenosyl-L-methionine + 2-Methoxy-6-all-trans-polyprenyl-1,4-benzoquinol <=> S-Adenosyl-L-homocysteine + 5-Methoxy-2-methyl-3-(all-trans-polyprenyl)benzene-1,4-diol (R09737, EC 2.1.1.201). Catalysed by demethylmenaquinone methyltransferase / 2-methoxy-6-polyprenyl-1,4-benzoquinol methylase: ubiE (AYJ59_11170).
8. 5-Methoxy-2-methyl-3-(all-trans-polyprenyl)benzene-1,4-diol => 3-Demethylubiquinol. Reaction R12067. No gene is listed for this step.
9. 3-Demethylubiquinol => Ubiquinol. S-Adenosyl-L-methionine + 3-Demethylubiquinol <=> S-Adenosyl-L-homocysteine + Ubiquinol (R12657, EC 2.1.1.64). Catalysed by 2-polyprenyl-6-hydroxyphenyl methylase / 3-demethylubiquinone-9 3-methyltransferase: AYJ59_07330.

Tetrahydrofolate biosynthesis, mediated by ribA and trpF, GTP => THF (module M00840, partly present)
1. GTP => 2,5-Diamino-6-(5-phospho-D-ribosylamino)pyrimidin-4(3H)-one. Reaction R00425 (AYJ59_06330), as in step 1 of module M00125.
2. 2,5-Diamino-6-(5-phospho-D-ribosylamino)pyrimidin-4(3H)-one => Dihydroneopterin phosphate. Reaction R11072. No gene is listed for this step.
3. Dihydroneopterin phosphate => 7,8-Dihydroneopterin. Reaction R04621. No gene is listed for this step.
4. 7,8-Dihydroneopterin => 6-(Hydroxymethyl)-7,8-dihydropterin. 7,8-Dihydroneopterin <=> Glycolaldehyde + 6-(Hydroxymethyl)-7,8-dihydropterin (R03504, EC 4.1.2.25). Catalysed by 7,8-dihydroneopterin aldolase/epimerase/oxygenase: AYJ59_03160, AYJ59_04130.
5. 6-(Hydroxymethyl)-7,8-dihydropterin => 6-Hydroxymethyl-7,8-dihydropterin diphosphate. ATP + 6-(Hydroxymethyl)-7,8-dihydropterin <=> AMP + 6-Hydroxymethyl-7,8-dihydropterin diphosphate (R03503, EC 2.7.6.3). Catalysed by 2-amino-4-hydroxy-6-hydroxymethyldihydropteridine diphosphokinase: AYJ59_05695.
6. From the product of step 4: 6-(Hydroxymethyl)-7,8-dihydropterin => Dihydropteroate. 6-(Hydroxymethyl)-7,8-dihydropterin + 4-Aminobenzoate <=> Dihydropteroate + H2O (R03066, EC 2.5.1.15). Catalysed by dihydropteroate synthase: folP (AYJ59_09185).
7. From the product of step 5: 6-Hydroxymethyl-7,8-dihydropterin diphosphate => Dihydropteroate. 6-Hydroxymethyl-7,8-dihydropterin diphosphate + 4-Aminobenzoate <=> Diphosphate + Dihydropteroate (R03067, EC 2.5.1.15). Catalysed by dihydropteroate synthase: folP.
8. Dihydropteroate => Dihydrofolate. ATP + Dihydropteroate + L-Glutamate <=> ADP + Orthophosphate + Dihydrofolate (R02237, EC 6.3.2.12, 6.3.2.17). Catalysed by dihydrofolate synthase / folylpolyglutamate synthase: AYJ59_09220.
9. Dihydrofolate <=> Tetrahydrofolate. Tetrahydrofolate + NAD+ <=> Dihydrofolate + NADH + H+ (R00936, EC 1.5.1.3). Catalysed by dihydrofolate reductase: AYJ59_10290. Alternatively: Tetrahydrofolate + NADP+ <=> Dihydrofolate + NADPH + H+ (R00939, EC 1.5.1.3). Catalysed by dihydrofolate reductase: AYJ59_10290.

De novo pyrimidine biosynthesis, glutamine (+ PRPP) => UMP (module M00051, partly present)
1. L-Glutamine => Carbamoyl phosphate. 2 ATP + L-Glutamine + HCO3- + H2O <=> 2 ADP + Orthophosphate + L-Glutamate + Carbamoyl phosphate (R00575, EC 6.3.5.5). Catalysed by carbamoyl-phosphate synthase large subunit: carB (AYJ59_08940); carbamoyl-phosphate synthase small subunit: AYJ59_08945.
2. Carbamoyl phosphate => N-Carbamoyl-L-aspartate. Carbamoyl phosphate + L-Aspartate <=> Orthophosphate + N-Carbamoyl-L-aspartate (R01397, EC 2.1.3.2). Catalysed by aspartate carbamoyltransferase catalytic subunit: pyrB (AYJ59_03070), pyrB (AYJ59_04040).
3. N-Carbamoyl-L-aspartate => (S)-Dihydroorotate. (S)-Dihydroorotate + H2O <=> N-Carbamoyl-L-aspartate (R01993, EC 3.5.2.3). Catalysed by dihydroorotase: AYJ59_02710, AYJ59_03065, AYJ59_03680, AYJ59_04035.
4. (S)-Dihydroorotate => Orotate. (S)-Dihydroorotate + NAD+ <=> Orotate + H+ + NADH (R01869, EC 1.3.1.14). Catalysed by dihydroorotate dehydrogenase electron transfer subunit: AYJ59_03060, AYJ59_04030; dihydroorotate dehydrogenase (NAD+) catalytic subunit: AYJ59_02395.
5. Orotate + 5-Phospho-alpha-D-ribose 1-diphosphate => Orotidine 5'-phosphate. Orotidine 5'-phosphate + Diphosphate <=> Orotate + 5-Phospho-alpha-D-ribose 1-diphosphate (R01870, EC 2.4.2.10). Catalysed by orotate phosphoribosyltransferase: pyrE (AYJ59_02680), pyrE (AYJ59_03650).
6. Orotidine 5'-phosphate => UMP. Orotidine 5'-phosphate <=> UMP + CO2 (R00965, EC 4.1.1.23). Catalysed by orotidine-5'-phosphate decarboxylase: AYJ59_07275.

Pyridoxal phosphate biosynthesis, erythrose-4P => pyridoxal-P (module M00124, partly present)
1. D-Erythrose 4-phosphate <=> 4-Phospho-D-erythronate. Reaction R01825. No gene is listed for this step.
2. 4-Phospho-D-erythronate <=> 2-Oxo-3-hydroxy-4-phosphobutanoate. 4-Phospho-D-erythronate + NAD+ <=> 2-Oxo-3-hydroxy-4-phosphobutanoate + NADH + H+ (R04210, EC 1.1.1.290). Catalysed by erythronate-4-phosphate dehydrogenase: AYJ59_10945.
3. 2-Oxo-3-hydroxy-4-phosphobutanoate <=> O-Phospho-4-hydroxy-L-threonine. O-Phospho-4-hydroxy-L-threonine + 2-Oxoglutarate <=> 2-Oxo-3-hydroxy-4-phosphobutanoate + L-Glutamate (R05085, EC 2.6.1.52). Catalysed by phosphoserine aminotransferase: AYJ59_07320.
4. O-Phospho-4-hydroxy-L-threonine => 2-Amino-3-oxo-4-phosphonooxybutyrate. O-Phospho-4-hydroxy-L-threonine + NAD+ <=> 2-Amino-3-oxo-4-phosphonooxybutyrate + NADH + H+ (R05681, EC 1.1.1.262). Catalysed by 4-hydroxythreonine-4-phosphate dehydrogenase: pdxA (AYJ59_05115).
5. 2-Amino-3-oxo-4-phosphonooxybutyrate => 3-Amino-2-oxopropyl phosphate. 2-Amino-3-oxo-4-phosphonooxybutyrate <=> 3-Amino-2-oxopropyl phosphate + CO2 (R07406, EC 1.1.1.262). Catalysed by 4-hydroxythreonine-4-phosphate dehydrogenase: pdxA.
6. 3-Amino-2-oxopropyl phosphate => Pyridoxine phosphate. 3-Amino-2-oxopropyl phosphate + 1-Deoxy-D-xylulose 5-phosphate <=> Pyridoxine phosphate + Orthophosphate + 2 H2O (R05838, EC 2.6.99.2). Catalysed by pyridoxine 5-phosphate synthase: AYJ59_09650.
7. Pyridoxine phosphate => Pyridoxal phosphate. Pyridoxine phosphate + Oxygen <=> Hydrogen peroxide + Pyridoxal phosphate (R00278, EC 1.4.3.5). Catalysed by pyridoxamine 5'-phosphate oxidase: AYJ59_11400.

Thiamine biosynthesis, prokaryotes, AIR (+ DXP/glycine) => TMP/TPP (module M00895, partly present)
1. Sulfur-carrier protein => Adenylyl-[sulfur-carrier protein]. Reaction R07459. No gene is listed for this step.
2. Adenylyl-[sulfur-carrier protein] => Thiocarboxy-[sulfur-carrier protein]. [Enzyme]-S-sulfanylcysteine + Adenylyl-[sulfur-carrier protein] + Reduced acceptor <=> AMP + Thiocarboxy-[sulfur-carrier protein] + [Enzyme]-cysteine + Acceptor (R07461, EC 2.8.1.4). Catalysed by tRNA uracil 4-sulfurtransferase: AYJ59_05905.
3. New starting compound: Glycine => Iminoglycine. Glycine + Oxygen <=> Iminoglycine + Hydrogen peroxide (R07463, EC 1.4.3.19). Catalysed by glycine oxidase: AYJ59_12585.
4. 1-Deoxy-D-xylulose 5-phosphate + Iminoglycine + Thiocarboxy-[sulfur-carrier protein] => 2-[(2R,5Z)-2-Carboxy-4-methylthiazol-5(2H)-ylidene]ethyl phosphate. 1-Deoxy-D-xylulose 5-phosphate + Iminoglycine + Thiocarboxy-[sulfur-carrier protein] <=> 2-[(2R,5Z)-2-Carboxy-4-methylthiazol-5(2H)-ylidene]ethyl phosphate + Sulfur-carrier protein + 2 H2O (R10247, EC 2.8.1.10). Catalysed by thiazole synthase: AYJ59_12595.
5. 2-[(2R,5Z)-2-Carboxy-4-methylthiazol-5(2H)-ylidene]ethyl phosphate => 2-(2-Carboxy-4-methylthiazol-5-yl)ethyl phosphate. Reaction R09977. No gene is listed for this step.
6. New starting compound: Aminoimidazole ribotide => 4-Amino-2-methyl-5-(phosphooxymethyl)pyrimidine. Aminoimidazole ribotide + S-Adenosyl-L-methionine <=> 4-Amino-2-methyl-5-(phosphooxymethyl)pyrimidine + 5'-Deoxyadenosine + L-Methionine + Formate + CO (R03472, EC 4.1.99.17). Catalysed by phosphomethylpyrimidine synthase: AYJ59_12580.
7. 4-Amino-2-methyl-5-(phosphooxymethyl)pyrimidine => 4-Amino-5-hydroxymethyl-2-methylpyrimidine diphosphate. Reaction R04509. No gene is listed for this step.
8. 4-Amino-5-hydroxymethyl-2-methylpyrimidine diphosphate + 2-(2-Carboxy-4-methylthiazol-5-yl)ethyl phosphate => Thiamin monophosphate. 4-Amino-5-hydroxymethyl-2-methylpyrimidine diphosphate + 2-(2-Carboxy-4-methylthiazol-5-yl)ethyl phosphate <=> Thiamin monophosphate + Diphosphate + CO2 (R10712, EC 2.5.1.3). Catalysed by thiamine-phosphate pyrophosphorylase: AYJ59_12600.
9. Thiamin monophosphate => Thiamin diphosphate. ATP + Thiamin monophosphate <=> ADP + Thiamin diphosphate (R00617, EC 2.7.4.16). Catalysed by thiamine-monophosphate kinase: AYJ59_06345.

Pantothenate biosynthesis, valine/L-aspartate => pantothenate (module M00119, partly present)
1. L-Valine <=> 3-Methyl-2-oxobutanoic acid. L-Valine + 2-Oxoglutarate <=> 3-Methyl-2-oxobutanoic acid + L-Glutamate (R01214, EC 2.6.1.42). Catalysed by branched-chain amino acid aminotransferase: AYJ59_08960, AYJ59_10515.
2. 3-Methyl-2-oxobutanoic acid => 2-Dehydropantoate. 5,10-Methylenetetrahydrofolate + 3-Methyl-2-oxobutanoic acid + H2O <=> Tetrahydrofolate + 2-Dehydropantoate (R01226, EC 2.1.2.11). Catalysed by 3-methyl-2-oxobutanoate hydroxymethyltransferase: panB (AYJ59_05700).
3. 2-Dehydropantoate => (R)-Pantoate. Reaction R02472. No gene is listed for this step.
4. New starting compound: L-Aspartate => beta-Alanine. L-Aspartate <=> beta-Alanine + CO2 (R00489, EC 4.1.1.11). Catalysed by aspartate 1-decarboxylase: AYJ59_05720.
5. (R)-Pantoate + beta-Alanine => Pantothenate. ATP + (R)-Pantoate + beta-Alanine <=> AMP + Diphosphate + Pantothenate (R02473, EC 6.3.2.1). Catalysed by pantoate--beta-alanine ligase: AYJ59_05705.

C1-unit interconversion, prokaryotes (module M00140, partly present)
1. Tetrahydrofolate => 5,10-Methylenetetrahydrofolate. 5,10-Methylenetetrahydrofolate + Glycine + H2O <=> Tetrahydrofolate + L-Serine (R00945, EC 2.1.2.1). Catalysed by glycine hydroxymethyltransferase: glyA (AYJ59_06310).
2. 5,10-Methylenetetrahydrofolate <=> 5,10-Methenyltetrahydrofolate. 5,10-Methylenetetrahydrofolate + NADP+ <=> 5,10-Methenyltetrahydrofolate + NADPH (R01220, EC 1.5.1.5). Catalysed by methylenetetrahydrofolate dehydrogenase (NADP+) / methenyltetrahydrofolate cyclohydrolase: AYJ59_02905, AYJ59_03875, AYJ59_09735.
3. 5,10-Methenyltetrahydrofolate <=> 10-Formyltetrahydrofolate. 5,10-Methenyltetrahydrofolate + H2O <=> 10-Formyltetrahydrofolate + H+ (R01655, EC 3.5.4.9). Catalysed by methylenetetrahydrofolate dehydrogenase (NADP+) / methenyltetrahydrofolate cyclohydrolase: AYJ59_02905, AYJ59_03875, AYJ59_09735.
4. 10-Formyltetrahydrofolate => Tetrahydrofolate. Reaction R00943. No gene is listed for this step.

Further reactions
  1,4-Dihydroxy-2-naphthoate + all-trans-Polyprenyl diphosphate => Demethylmenaquinol. all-trans-Polyprenyl diphosphate + 1,4-Dihydroxy-2-naphthoate <=> Demethylmenaquinol + Diphosphate + CO2 (R10757, EC 2.5.1.74). Catalysed by 1,4-dihydroxy-2-naphthoate polyprenyltransferase: AYJ59_06710.
  Demethylmenaquinol => Menaquinol. Demethylmenaquinol + S-Adenosyl-L-methionine <=> Menaquinol + S-Adenosyl-L-homocysteine (R09736, EC 2.1.1.163). Catalysed by demethylmenaquinone methyltransferase / 2-methoxy-6-polyprenyl-1,4-benzoquinol methylase: ubiE.
  Cob(II)yrinate a,c diamide => Adenosyl cobyrinate a,c diamide. 2 ATP + 2 Cob(II)yrinate a,c diamide + [Reduced NADPH---hemoprotein reductase] <=> 2 Triphosphate + 2 Adenosyl cobyrinate a,c diamide + [Oxidized NADPH---hemoprotein reductase] (R12184, EC 2.5.1.17). Catalysed by cob(I)alamin adenosyltransferase: AYJ59_08440.
  Adenosyl cobyrinate a,c diamide => Adenosyl cobyrinate hexaamide. Adenosyl cobyrinate a,c diamide + 4 L-Glutamine + 4 ATP + 4 H2O <=> Adenosyl cobyrinate hexaamide + 4 L-Glutamate + 4 Orthophosphate + 4 ADP (R05225, EC 6.3.5.10). Catalysed by adenosylcobyric acid synthase: AYJ59_08435.
  Coproporphyrin III => Fe-coproporphyrin III. Fe-coproporphyrin III + 2 H+ <=> Coproporphyrin III + Fe2+ (R11329, EC 4.99.1.9). Catalysed by protoporphyrin/coproporphyrin ferrochelatase: hemH.
  D-Glucose 1-phosphate => UDP-glucose. UTP + D-Glucose 1-phosphate <=> Diphosphate + UDP-glucose (R00289, EC 2.7.7.9). Catalysed by UTP--glucose-1-phosphate uridylyltransferase: AYJ59_10120.
  UDP-glucose => UDP-glucuronate. UDP-glucose + H2O + 2 NAD+ <=> UDP-glucuronate + 2 NADH + 2 H+ (R00286, EC 1.1.1.22). Catalysed by UDPglucose 6-dehydrogenase: AYJ59_05790, AYJ59_10110.
  8-Amino-7-(carboxyamino)nonanoate => Dethiobiotin. 8-Amino-7-(carboxyamino)nonanoate + ATP <=> Dethiobiotin + ADP + Orthophosphate (R12934, EC 6.3.3.3). Catalysed by dethiobiotin synthetase: AYJ59_11890.
  4-Amino-4-deoxychorismate => 4-Aminobenzoate. 4-Amino-4-deoxychorismate <=> 4-Aminobenzoate + Pyruvate (R05553, EC 4.1.3.38). Catalysed by 4-amino-4-deoxychorismate lyase: AYJ59_09785.
  Phylloquinone => Phylloquinol. Phylloquinone + NADH + H+ <=> Phylloquinol + NAD+ (R03816, EC 1.6.5.2). Catalysed by NAD(P)H dehydrogenase (quinone): AYJ59_08600.
  GTP => 7,8-Dihydroneopterin 3'-triphosphate. GTP + H2O <=> 7,8-Dihydroneopterin 3'-triphosphate + Formate (R00424, EC 3.5.4.16). Catalysed by GTP cyclohydrolase IB: AYJ59_02800, AYJ59_03770.
  7,8-Dihydroneopterin 3'-triphosphate => 6-Pyruvoyltetrahydropterin. 7,8-Dihydroneopterin 3'-triphosphate <=> 6-Pyruvoyltetrahydropterin + Triphosphate (R04286, EC 4.2.3.12). Catalysed by 6-pyruvoyltetrahydropterin/6-carboxytetrahydropterin synthase: AYJ59_06375.
  4-Methyl-5-(2-phosphooxyethyl)thiazole + 4-Amino-5-hydroxymethyl-2-methylpyrimidine diphosphate => Thiamin monophosphate. 4-Amino-5-hydroxymethyl-2-methylpyrimidine diphosphate + 4-Methyl-5-(2-phosphooxyethyl)thiazole <=> Diphosphate + Thiamin monophosphate (R03223, EC 2.5.1.3). Catalysed by thiamine-phosphate pyrophosphorylase: AYJ59_12600.
  Menaquinone => Menaquinol. Menaquinone + H+ + NADH <=> Menaquinol + NAD+ (R02964, EC 1.6.5.2). Catalysed by NAD(P)H dehydrogenase (quinone): AYJ59_08600.
  NAD+ => NADP+. ATP + NAD+ <=> ADP + NADP+ (R00104, EC 2.7.1.23). Catalysed by NAD+ kinase: AYJ59_09020.
  Dihydrofolate <=> Folate. Dihydrofolate + NAD+ <=> Folate + NADH + H+ (R02235, EC 1.5.1.3). Catalysed by dihydrofolate reductase: AYJ59_10290.
  Folate => Tetrahydrofolate. Tetrahydrofolate + 2 NAD+ <=> Folate + 2 NADH + 2 H+ (R00937, EC 1.5.1.3). Catalysed by dihydrofolate reductase: AYJ59_10290.
  Tetrahydrofolate <=> THF-L-glutamate. ATP + Tetrahydrofolate + L-Glutamate <=> ADP + Orthophosphate + THF-L-glutamate (R00942, EC 6.3.2.17). Catalysed by dihydrofolate synthase / folylpolyglutamate synthase: AYJ59_09220.
  Folate => Tetrahydrofolate. Tetrahydrofolate + 2 NADP+ <=> Folate + 2 NADPH + 2 H+ (R00940, EC 1.5.1.3). Catalysed by dihydrofolate reductase: AYJ59_10290.
  Dihydrofolate <=> Folate. Dihydrofolate + NADP+ <=> Folate + NADPH + H+ (R02236, EC 1.5.1.3). Catalysed by dihydrofolate reductase: AYJ59_10290.
  UDP-glucuronate <=> UDP-D-galacturonate (R01385, EC 5.1.3.6). Catalysed by UDP-glucuronate 4-epimerase: AYJ59_05795.
  Enzyme N6-(dihydrolipoyl)lysine <=> Enzyme N6-(lipoyl)lysine. Enzyme N6-(dihydrolipoyl)lysine + NAD+ <=> Enzyme N6-(lipoyl)lysine + NADH + H+ (R07618, EC 1.8.1.4). Catalysed by dihydrolipoyl dehydrogenase: AYJ59_05915, AYJ59_08220.
  L-Methionine => S-Adenosyl-L-methionine. Orthophosphate + Diphosphate + S-Adenosyl-L-methionine <=> ATP + L-Methionine + H2O (R00177, EC 2.5.1.6). Catalysed by S-adenosylmethionine synthetase: AYJ59_03115, AYJ59_04085.
  Cob(I)alamin => Cobamide coenzyme. ATP + Cob(I)alamin <=> Triphosphate + Cobamide coenzyme (R01492, EC 2.5.1.17). Catalysed by cob(I)alamin adenosyltransferase: AYJ59_08440.
  5,6,7,8-Tetrahydromethanopterin => Tetrahydrosarcinapterin. ATP + 5,6,7,8-Tetrahydromethanopterin + L-Glutamate <=> ADP + Orthophosphate + Tetrahydrosarcinapterin (R09594, EC 6.3.2.33). Catalysed by tetrahydromethanopterin:alpha-L-glutamate ligase: AYJ59_04455.
  7,8-Dihydrobiopterin => Tetrahydrobiopterin. Tetrahydrobiopterin + NADP+ <=> 7,8-Dihydrobiopterin + NADPH + H+ (R11765, EC 1.5.1.3). Catalysed by dihydrofolate reductase: AYJ59_10290.
  THF-polyglutamate <=> THF-polyglutamate. ATP + THF-polyglutamate(n) + L-Glutamate <=> ADP + Orthophosphate + THF-polyglutamate(n+1) (R04241, EC 6.3.2.17). Catalysed by dihydrofolate synthase / folylpolyglutamate synthase: AYJ59_09220.

Modules complete in this genome
  Adenine ribonucleotide biosynthesis, IMP => ADP,ATP (M00049)
  Pyrimidine ribonucleotide biosynthesis, UMP => UDP/UTP,CDP/CTP (M00052)
  NAD biosynthesis, aspartate => quinolinate => NAD (M00115)
  Glutathione biosynthesis, glutamate => glutathione (M00118)
  Coenzyme A biosynthesis, pantothenate => CoA (M00120)
  Heme biosynthesis, plants and bacteria, glutamate => heme (M00121)
  Biotin biosynthesis, pimeloyl-ACP/CoA => biotin (M00123)
  Pimeloyl-ACP biosynthesis, BioC-BioH pathway, malonyl-ACP => pimeloyl-ACP (M00572)
  Siroheme biosynthesis, glutamyl-tRNA => siroheme (M00846)
  Lipoic acid biosynthesis, plants and bacteria, octanoyl-ACP => dihydrolipoyl-E2/H (M00881)
  Molybdenum cofactor biosynthesis, GTP => molybdenum cofactor (M00880)
